37734.92 (emmamglass/PATHGENN): genome-scale metabolic model of Enterococcus casseliflavus
File 37734.92.sbml in the GitHub repository emmamglass/PATHGENN.

The model has 1103 reactions, 1186 metabolites and 1003 genes. Metabolites by compartment: cytosol 1148, extracellular 38.
The model file names no subsystems; reactions are grouped by the subsystem or pathway that their identifiers have in BiGG, VMH, KEGG or MetaCyc, so a group may be only a fragment of its pathway.

Subsystems (reactions, genes):
- Reactions with no subsystem: 97, 145
- Purine metabolism: 81, 104
- Pyrimidine metabolism: 62, 55
- Fatty acid biosynthesis: 42, 15
- Exchange and demand reactions: 42, 0
- Transport: 35, 0
- Glycolysis / Gluconeogenesis: 30, 78
- Metabolism of xenobiotics by cytochrome P450: 30, 8
- Galactose metabolism: 25, 41
- Cysteine and methionine metabolism: 25, 29
- Alanine, aspartate and glutamate metabolism: 22, 30
- Arginine and proline metabolism: 22, 35
- Pentose phosphate pathway: 22, 34
- Ubiquinone and other terpenoid-quinone biosynthesis: 22, 20
- Pentose and glucuronate interconversions: 21, 28
- Glycine, serine and threonine metabolism: 21, 27
- Phenylalanine, tyrosine and tryptophan biosynthesis: 19, 28
- Starch and sucrose metabolism: 18, 35
- Valine, leucine and isoleucine biosynthesis: 17, 14
- Amino sugar and nucleotide sugar metabolism: 15, 18
- Fructose and mannose metabolism: 15, 37
- Glycerophospholipid metabolism: 14, 15
- Chlorocyclohexane and chlorobenzene degradation: 13, 8
- One carbon pool by folate: 13, 13
- Terpenoid backbone biosynthesis: 13, 12
- Pantothenate and CoA biosynthesis: 12, 13
- Nicotinate and nicotinamide metabolism: 12, 17
- Porphyrin and chlorophyll metabolism: 12, 17
- Pyruvate metabolism: 12, 24
- Lysine biosynthesis: 12, 21
- Phenylalanine metabolism: 11, 19
- Histidine metabolism: 11, 12
- Valine, leucine and isoleucine degradation: 11, 5
- Riboflavin metabolism: 10, 18
- Peptidoglycan biosynthesis: 9, 10
- Drug metabolism - other enzymes: 8, 14
- Glyoxylate and dicarboxylate metabolism: 8, 16
- Methane metabolism: 8, 11
- Vitamin B6 metabolism: 8, 7
- Propanoate metabolism: 8, 10
- Selenocompound metabolism: 8, 25
- Citrate cycle (TCA cycle): 8, 13
- Limonene and pinene degradation: 8, 8
- Glycerolipid metabolism: 7, 22
- Aminobenzoate degradation: 7, 10
- Tryptophan metabolism: 7, 9
- Fatty acid elongation: 7, 1
- Benzoate degradation: 6, 9
- Thiamine metabolism: 6, 6
- Folate biosynthesis: 6, 3
- Glucosinolate biosynthesis: 6, 1
- Chloroalkane and chloroalkene degradation: 5, 8
- Inositol phosphate metabolism: 5, 9
- Butanoate metabolism: 4, 3
- Glutathione metabolism: 4, 5
- Taurine and hypotaurine metabolism: 4, 5
- Streptomycin biosynthesis: 4, 17
- Nitrogen metabolism: 4, 16
- Drug metabolism - cytochrome P450: 4, 6
- Toluene degradation: 4, 3
- Primary bile acid biosynthesis: 4, 1
- Xylene degradation: 3, 3
- Carbon fixation in photosynthetic organisms: 3, 11
- Ascorbate and aldarate metabolism: 3, 22
- Biotin metabolism: 3, 3
- Retinol metabolism: 3, 6
- Sphingolipid metabolism: 3, 8
- D-Alanine metabolism: 3, 8
- D-Glutamine and D-glutamate metabolism: 3, 4
- Fluorobenzoate degradation: 3, 3
- Monoterpenoid biosynthesis: 3, 1
- Naphthalene degradation: 2, 6
- Fatty Acid Degradation: 2, 7
- Styrene degradation: 2, 6
- molybdenum cofactor biosynthesis: 2, 4
- Lipopolysaccharide biosynthesis: 2, 2
- Butirosin and neomycin biosynthesis: 2, 4
- beta-Alanine metabolism: 2, 2
- Cyanoamino acid metabolism: 2, 4
- Phenylpropanoid biosynthesis: 2, 5
- Caprolactam degradation: 2, 7
- Aminoacyl-tRNA biosynthesis: 2, 5
- Lipoic acid metabolism: 2, 3
- Sulfur metabolism: 2, 4
- D-Arginine and D-ornithine metabolism: 2, 1
- Lysine degradation: 2, 2
- Arachidonic acid metabolism: 2, 1
- Tyrosine metabolism: 1, 6
- Penicillin and cephalosporin biosynthesis: 1, 3
- Biosynthesis of ansamycins: 1, 6
- citrate lyase activation: 1, 4
- glycerol degradation V: 1, 5
- superpathway of seleno-compound metabolism: 1, 3
- Biosynthesis of unsaturated fatty acids: 1, 4
- superpathway of (Kdo)2-lipid A biosynthesis: 1, 2
- lactose degradation II: 1, 4
- pyruvate fermentation to acetate and lactate I: 1, 4
- superpathway of cytosolic glycolysis (plants), pyruvate dehydrogenase and TCA cycle: 1, 1
- trehalose degradation I (low osmolarity): 1, 2
- Carotenoid biosynthesis: 1, 1
- Steroid biosynthesis: 1, 1
- unsaturated, even numbered fatty acid beta-oxidation: 1, 1
- cyanate degradation: 1, 3
- Isoflavonoid biosynthesis: 1, 1
- N-Glycan biosynthesis: 1, 1
- Steroid hormone biosynthesis: 1, 1
- nylon-6 oligomer degradation: 1, 1
- C5-Branched dibasic acid metabolism: 1, 2
- Phosphonate and phosphinate metabolism: 1, 1
- beta-alanine biosynthesis II: 1, 1
- Biosynthesis of vancomycin group antibiotics: 1, 1
- Synthesis and degradation of ketone bodies: 1, 1
- Ether lipid metabolism: 1, 1
- Carbon fixation pathways in prokaryotes: 1, 1
- Clavulanic acid biosynthesis: 1, 1
- L-lysine biosynthesis I: 1, 0
- iron reduction and absorption: 1, 0
- enterobacterial common antigen biosynthesis: 1, 0
- 4-coumarate degradation (anaerobic): 1, 0
- poly(ribitol phosphate) wall teichoic acid biosynthesis I (B. subtilis): 1, 0
- rubber biosynthesis: 1, 0
- C4 photosynthetic carbon assimilation cycle, NAD-ME type: 1, 0

Biomass reaction Biomass Reaction: 0.4 Protein biosynthesis + 0.15 RNA transcription + 0.05 DNA replication + 0.05 Lipid + 0.2 Cell Wall polymer + 0.2 Cofactor Pool + 20 H2O + 20 ATP => Biomass + 20 ADP + 20 Phosphate